A KEGG organism pathway
Organism: Yersinia pestis Antiqua (biovar Antiqua) (Prokaryotes > Bacteria > Enterobacteria > Yersinia)
The steps and any description are KEGG's general ones. This genome's genes are matched to them by orthology.

[Reactions]
UDP-N-acetyl-alpha-D-glucosamine => UDP-N-acetyl-3-(1-carboxyvinyl)-D-glucosamine. Phosphoenolpyruvate + UDP-N-acetyl-alpha-D-glucosamine <=> UDP-N-acetyl-3-(1-carboxyvinyl)-D-glucosamine + Orthophosphate (R00660, EC 2.5.1.7). Catalysed by UDP-N-acetylglucosamine 1-carboxyvinyltransferase: YPA_3734.
UDP-N-acetyl-3-(1-carboxyvinyl)-D-glucosamine => UDP-N-acetylmuramate. UDP-N-acetylmuramate + NAD+ <=> UDP-N-acetyl-3-(1-carboxyvinyl)-D-glucosamine + NADH + H+ (R03191, EC 1.3.1.98). Catalysed by UDP-N-acetylmuramate dehydrogenase: YPA_3429.
UDP-N-acetylmuramate => UDP-N-acetylmuramoyl-L-alanine. ATP + UDP-N-acetylmuramate + L-Alanine <=> ADP + Orthophosphate + UDP-N-acetylmuramoyl-L-alanine (R03193, EC 6.3.2.8). Catalysed by UDP-N-acetylmuramate--alanine ligase: YPA_3545.
UDP-N-acetylmuramoyl-L-alanine => UDP-N-acetylmuramoyl-L-alanyl-D-glutamate. ATP + UDP-N-acetylmuramoyl-L-alanine + D-Glutamate <=> ADP + Orthophosphate + UDP-N-acetylmuramoyl-L-alanyl-D-glutamate (R02783, EC 6.3.2.9). Catalysed by UDP-N-acetylmuramoylalanine--D-glutamate ligase: YPA_3548.
UDP-N-acetylmuramoyl-L-alanyl-gamma-D-glutamyl-L-lysine + D-Alanyl-D-alanine => UDPMurNAc(oyl-L-Ala-D-gamma-Glu-L-Lys-D-Ala-D-Ala). ATP + UDP-N-acetylmuramoyl-L-alanyl-gamma-D-glutamyl-L-lysine + D-Alanyl-D-alanine <=> ADP + Orthophosphate + UDPMurNAc(oyl-L-Ala-D-gamma-Glu-L-Lys-D-Ala-D-Ala) (R04573, EC 6.3.2.10). Catalysed by UDP-N-acetylmuramoyl-tripeptide--D-alanyl-D-alanine ligase: YPA_3550.
UDPMurNAc(oyl-L-Ala-D-gamma-Glu-L-Lys-D-Ala-D-Ala) + di-trans,poly-cis-Undecaprenyl phosphate => MurAc(oyl-L-Ala-D-gamma-Glu-L-Lys-D-Ala-D-Ala)-diphospho-undecaprenol. UDPMurNAc(oyl-L-Ala-D-gamma-Glu-L-Lys-D-Ala-D-Ala) + di-trans,poly-cis-Undecaprenyl phosphate <=> UMP + MurAc(oyl-L-Ala-D-gamma-Glu-L-Lys-D-Ala-D-Ala)-diphospho-undecaprenol (R05629, EC 2.7.8.13). Catalysed by phospho-N-acetylmuramoyl-pentapeptide-transferase: YPA_3549.
MurAc(oyl-L-Ala-D-gamma-Glu-L-Lys-D-Ala-D-Ala)-diphospho-undecaprenol => Undecaprenyl-diphospho-N-acetylmuramoyl-(N-acetylglucosamine)-L-alanyl-gamma-D-glutamyl-L-lysyl-D-alanyl-D-alanine. MurAc(oyl-L-Ala-D-gamma-Glu-L-Lys-D-Ala-D-Ala)-diphospho-undecaprenol + UDP-N-acetyl-alpha-D-glucosamine <=> Undecaprenyl-diphospho-N-acetylmuramoyl-(N-acetylglucosamine)-L-alanyl-gamma-D-glutamyl-L-lysyl-D-alanyl-D-alanine + UDP (R05662, EC 2.4.1.227). Catalysed by UDP-N-acetylglucosamine--N-acetylmuramyl-(pentapeptide) pyrophosphoryl-undecaprenol N-acetylglucosamine transferase: YPA_3546.
UDP-N-acetylmuramoyl-L-alanyl-D-glutamate => UDP-N-acetylmuramoyl-L-alanyl-gamma-D-glutamyl-meso-2,6-diaminopimelate. ATP + UDP-N-acetylmuramoyl-L-alanyl-D-glutamate + meso-2,6-Diaminoheptanedioate <=> ADP + Orthophosphate + UDP-N-acetylmuramoyl-L-alanyl-gamma-D-glutamyl-meso-2,6-diaminopimelate (R02788, EC 6.3.2.13). Catalysed by UDP-N-acetylmuramoyl-L-alanyl-D-glutamate--2,6-diaminopimelate ligase: YPA_3551.
UDP-N-acetylmuramoyl-L-alanyl-gamma-D-glutamyl-meso-2,6-diaminopimelate + D-Alanyl-D-alanine => UDP-N-acetylmuramoyl-L-alanyl-D-glutamyl-6-carboxy-L-lysyl-D-alanyl-D-alanine. ATP + UDP-N-acetylmuramoyl-L-alanyl-gamma-D-glutamyl-meso-2,6-diaminopimelate + D-Alanyl-D-alanine <=> ADP + Orthophosphate + UDP-N-acetylmuramoyl-L-alanyl-D-glutamyl-6-carboxy-L-lysyl-D-alanyl-D-alanine (R04617, EC 6.3.2.10). Catalysed by UDP-N-acetylmuramoyl-tripeptide--D-alanyl-D-alanine ligase: YPA_3550.
UDP-N-acetylmuramoyl-L-alanyl-D-glutamyl-6-carboxy-L-lysyl-D-alanyl-D-alanine + di-trans,poly-cis-Undecaprenyl phosphate => Undecaprenyl-diphospho-N-acetylmuramoyl-L-alanyl-D-glutamyl-meso-2,6-diaminopimeloyl-D-alanyl-D-alanine. UDP-N-acetylmuramoyl-L-alanyl-D-glutamyl-6-carboxy-L-lysyl-D-alanyl-D-alanine + di-trans,poly-cis-Undecaprenyl phosphate <=> UMP + Undecaprenyl-diphospho-N-acetylmuramoyl-L-alanyl-D-glutamyl-meso-2,6-diaminopimeloyl-D-alanyl-D-alanine (R05630, EC 2.7.8.13). Catalysed by phospho-N-acetylmuramoyl-pentapeptide-transferase: YPA_3549.
Undecaprenyl-diphospho-N-acetylmuramoyl-L-alanyl-D-glutamyl-meso-2,6-diaminopimeloyl-D-alanyl-D-alanine => Undecaprenyl-diphospho-N-acetylmuramoyl-(N-acetylglucosamine)-L-alanyl-D-glutamyl-meso-2,6-diaminopimeloyl-D-alanyl-D-alanine. Undecaprenyl-diphospho-N-acetylmuramoyl-L-alanyl-D-glutamyl-meso-2,6-diaminopimeloyl-D-alanyl-D-alanine + UDP-N-acetyl-alpha-D-glucosamine <=> Undecaprenyl-diphospho-N-acetylmuramoyl-(N-acetylglucosamine)-L-alanyl-D-glutamyl-meso-2,6-diaminopimeloyl-D-alanyl-D-alanine + UDP (R05032, EC 2.4.1.227). Catalysed by UDP-N-acetylglucosamine--N-acetylmuramyl-(pentapeptide) pyrophosphoryl-undecaprenol N-acetylglucosamine transferase: YPA_3546.
UDP-N-acetyl-3-(1-carboxyvinyl)-D-glucosamine => UDP-N-acetylmuramate. UDP-N-acetylmuramate + NADP+ <=> UDP-N-acetyl-3-(1-carboxyvinyl)-D-glucosamine + NADPH + H+ (R03192, EC 1.3.1.98). Catalysed by UDP-N-acetylmuramate dehydrogenase: YPA_3429.
D-Alanine <=> D-Alanyl-D-alanine. ATP + 2 D-Alanine <=> ADP + Orthophosphate + D-Alanyl-D-alanine (R01150, EC 6.3.2.4). Catalysed by D-alanine-D-alanine ligase: YPA_3544.
trans,trans-Farnesyl diphosphate => di-trans,poly-cis-Undecaprenyl diphosphate. trans,trans-Farnesyl diphosphate + 8 Isopentenyl diphosphate <=> di-trans,poly-cis-Undecaprenyl diphosphate + 8 Diphosphate (R06447, EC 2.5.1.31). Catalysed by undecaprenyl diphosphate synthase: YPA_0525.
di-trans,poly-cis-Undecaprenyl diphosphate => di-trans,poly-cis-Undecaprenyl phosphate. di-trans,poly-cis-Undecaprenyl diphosphate + H2O <=> di-trans,poly-cis-Undecaprenyl phosphate + Orthophosphate (R05627, EC 3.6.1.27). Catalysed by undecaprenyl-diphosphatase: YPA_3141; undecaprenyl-diphosphatase: YPA_0615.

[Other genes on the map]
YPA_3750: monofunctional biosynthetic peptidoglycan transglycosylase [K03814; EC 2.4.99.28]
YPA_3325: penicillin-binding protein [K05366; EC 2.4.99.28, 3.4.16.4]
YPA_2893: penicillin-binding protein 1B [K05365; EC 2.4.99.28, 3.4.16.4]
YPA_2531: hypothetical protein [K05367; EC 2.4.99.28]
YPA_3547: cell division protein FtsW [K03588; EC 2.4.99.28]
YPA_2494: rod shape-determining protein [K05837; EC 2.4.99.28]
YPA_2493: peptidoglycan glycosyltransferase [K05515; EC 3.4.16.4]
YPA_3552: peptidoglycan synthetase FtsI [K03587; EC 3.4.16.4]
YPA_0611: D-alanyl-D-alanine carboxypeptidase [K07258; EC 3.4.16.4]
YPA_1037: Serine-type D-Ala-D-Ala carboxypeptidase [K07258; EC 3.4.16.4]
YPA_2498: penicillin-binding protein 6. Serine peptidase. MEROPS family S11 [K07258; EC 3.4.16.4]
YPA_0056: D-Ala-D-Ala peptidase C. Serine peptidase. MEROPS family S13 [K07259; EC 3.4.16.4, 3.4.21.-]
YPA_2529: hypothetical protein [K12551; EC 2.4.99.28]

This pathway is Peptidoglycan biosynthesis - Yersinia pestis Antiqua (biovar Antiqua).
KEGG pathway ypa00550
Class: Metabolism > Glycan biosynthesis and metabolism
